AGORA2 Klebsiella pneumoniae UHKPC57: Tyrosine metabolism
Organism: Klebsiella pneumoniae UHKPC57
22 reactions and 57 genes.
Reactions are grouped by the subsystem they have in other AGORA2 strains.

- 3,4-Dihydroxymandelaldehyde + H+ + NADH <=> 3,4-Dihydroxyphenylethyleneglycol + NAD+ in the cytoplasm. 3, 4-Dihydroxyphenylethyleneglycol:NAD+ Oxidoreductase (EC 1.1.1.1), encoded by WP_004178400.1 or WP_004179774.1 or WP_004179846.1 or HK60_RS13260 or HK60_RS0127680 or WP_020324671.1 or WP_004151585.1 or HK60_RS00315 or HK60_RS23940 or HK60_RS17635 or WP_014906811.1 or HK60_RS24730 or HK60_RS02860 or HK60_RS25495.
- 3-Hydroxyphenylacetate + H+ + NADH + O2 => (3,4-dihydroxyphenyl)acetate + H2O + NAD+ in the cytoplasm. 3-Hydroxyphenylacetate,NADH:oxygen oxidoreductase (3-hydroxylating) (EC 1.14.13.3), encoded by HK60_RS19360 or WP_002887467.1.
- (3,4-dihydroxyphenyl)acetate + O2 => 5-Carboxymethyl-2-hydroxymuconate semialdehyde + H+ in the cytoplasm. 3,4-dihydroxyphenylacetate 2,3-dioxygenase (EC 1.13.11.15), encoded by HK60_RS19390 or WP_002887492.1 or HK60_RS19390 or WP_002887492.1.
- 5-Carboxymethyl-2-hydroxymuconate semialdehyde + H2O + NAD+ => 5-Carboxymethyl-2-hydroxymuconate + 2 H+ + NADH in the cytoplasm. 4 carboxy 2 hydroxymuconate 6 semialdehyde dehydrogenase (EC 1.1.1.312), encoded by WP_002887494.1 or HK60_RS19395.
- 5-Carboxymethyl-2-hydroxymuconate <=> 5-Carboxy-2-oxohept-3-enedioate in the cytoplasm. 5 carboxymethyl 2 hydroxymuconate delta isomerase (EC 5.3.3.10), encoded by HK60_RS19385.
- 5-Carboxy-2-oxohept-3-enedioate + H+ => 2-Hydroxyhepta-2-4-dienedioate + CO2 in the cytoplasm. 5 carboxy 2 oxohept 3 enedioate decarboxylation (EC 4.1.1.68), encoded by HK60_RS19400 or HK60_RS19405.
- 2-Hydroxyhepta-2-4-dienedioate <=> 2-Oxohept-3-ene-1,7-dioate in the cytoplasm. 2-hydroxyhepta-2,4-diene-1,7-dioate isomerase (EC 4.1.1.68), encoded by HK60_RS19405 or HK60_RS19400 or WP_004146085.1.
- 2-Oxohept-3-ene-1,7-dioate + H2O => 2,4-Dihydroxyhept-2-enedioate in the cytoplasm. 2-oxo-hept-3-ene-1,7-dioate hydratase (EC 4.2.1.-), encoded by HK60_RS19380 or WP_002887487.1.
- 2,4-Dihydroxyhept-2-enedioate => Pyruvate + Succinic semialdehyde in the cytoplasm. 2,4-dihydroxyhept-2-ene-1,7-dioic acid aldolase (EC 4.1.2.52), encoded by WP_016946174.1 or HK60_RS19375.
- L-dopachromate <=> 5,6-dihydroxyindole-2-carboxylate in the cytoplasm. Dopachrome Tautomerase (EC 5.3.3.12), encoded by HK60_RS05200.
- L-Arogenate + NAD+ <=> CO2 + NADH + L-tyrosine in the cytoplasm. Arogenate dehydrogenase (NAD+) (EC 1.3.1.43), encoded by 1284817.3.4091_10_23.peg.
- S-Adenosyl-L-methionine + NADPH + L-tyrosine <=> 5-Deoxyadenosine + H+ + Iminoglycine + L-methionine + NADP+ + p-Cresol in the cytoplasm. 2-iminoacetate synthase, encoded by 1284817.3.5239.peg.
- 2-Oxoglutarate + L-tyrosine <=> 3-(4-hydroxyphenyl)pyruvate + L-glutamate in the cytoplasm. Tyrosine Transaminase (EC 2.6.1.1, 2.6.1.5, 2.6.1.57, 2.6.1.9), encoded by 1284817.3.1219_21.peg or 1284817.3.1460_21.peg or 1284817.3.1966_21.peg or 1284817.3.1967_21.peg or 1284817.3.1988_21.peg or 1284817.3.2007_21.peg or 1284817.3.2280_16.peg or 1284817.3.2284_21.peg or 1284817.3.3060_20.peg or 1284817.3.3612_21.peg or 1284817.3.3986_16.peg or 1284817.3.4163_21.peg.
- 3-(4-hydroxyphenyl)pyruvate + O2 => CO2 + homogentisate in the cytoplasm. 4-Hydroxyphenylpyruvate:Oxygen Oxidoreductase (EC 1.13.11.27), encoded by WP_004148702.1 or HK60_RS23670 or HK60_RS23670 or WP_004148702.1.
- 2 3-(4-hydroxyphenyl)pyruvate + O2 => 2 4-hydroxyphenylacetate + 2 CO2 in the cytoplasm. 4-Hydroxyphenylpyruvate:oxygen oxidoreductase (decarboxylating), encoded by WP_004176700.1.
- 4-hydroxyphenylacetate + H+ + NADH + O2 => (3,4-dihydroxyphenyl)acetate + H2O + NAD+ in the cytoplasm. 4-hydroxyphenylacetate,nadh[c]:oxygen oxidoreductase (3-hydroxylating) (EC 1.14.13.3), encoded by WP_002887467.1 or HK60_RS19360.
- Maleylpyruvate <=> 3-Fumarylpyruvate in the cytoplasm. 3-Maleylpyruvate cis-trans-isomerase, encoded by WP_002920140.1 or WP_004213767.1.
- NAD+ + Prephenate => 3-(4-hydroxyphenyl)pyruvate + CO2 + NADH in the cytoplasm. prephenate dehydrogenase (EC 1.3.1.12), encoded by 1284817.3.4091_10_23.peg.
- NADP+ + Prephenate => 3-(4-hydroxyphenyl)pyruvate + CO2 + NADPH in the cytoplasm. PrephenateNADP+ oxidoreductase(decarboxylating) (EC 1.3.1.13), encoded by HK60_RS06415.
- ATP + H+ + Protein tyrosine <=> Protein Tyrosine Phosphate + ADP in the cytoplasm. ATP:[protein]-L-tyrosine O-phosphotransferase (receptor-type), encoded by WP_004149871.1 or WP_004180062.1 or WP_004192048.1 or WP_020324238.1 or WP_004141189.1 or WP_002917727.1.
- S-Adenosyl-L-methionine + Tyramine => N-methyltyraminium + S-Adenosyl-L-homocysteine + H+ in the cytoplasm. Catechol O-Methyltransferase (EC 2.1.1.6), encoded by HK60_RS19030.
- H2O + O2 + Tyramine => (4-hydroxyphenyl)acetaldehyde + Hydrogen peroxide + Ammonium in the cytoplasm. Tyramine:Oxygen Oxidoreductase (Deaminating) (Flavin-Containing) (Cytosol) (EC 1.4.3.21, 1.4.3.4, 1.4.9.2, 1.4.99.4), encoded by HK60_RS15405.

Genes: 1284817.3.5239.peg, WP_004178400.1, WP_004179774.1, WP_004179846.1, HK60_RS13260, HK60_RS0127680, WP_020324671.1, WP_004151585.1, HK60_RS00315, HK60_RS23940, HK60_RS17635, WP_014906811.1, HK60_RS24730, HK60_RS02860, HK60_RS25495, WP_004148702.1, HK60_RS23670, WP_004176700.1, HK60_RS19360, WP_002887467.1, WP_002887494.1, HK60_RS19395, HK60_RS19400, HK60_RS19405, HK60_RS19385, HK60_RS05200, WP_016946174.1, HK60_RS19375, HK60_RS19390, WP_002887492.1, WP_004146085.1, 1284817.3.4091_10_23.peg, WP_002920140.1, WP_004213767.1, HK60_RS19380, WP_002887487.1, HK60_RS06415, WP_004149871.1, WP_004180062.1, WP_004192048.1, WP_020324238.1, WP_004141189.1, WP_002917727.1, HK60_RS19030, HK60_RS15405, 1284817.3.1219_21.peg, 1284817.3.1460_21.peg, 1284817.3.1966_21.peg, 1284817.3.1967_21.peg, 1284817.3.1988_21.peg, 1284817.3.2007_21.peg, 1284817.3.2280_16.peg, 1284817.3.2284_21.peg, 1284817.3.3060_20.peg, 1284817.3.3612_21.peg, 1284817.3.3986_16.peg, 1284817.3.4163_21.peg